SRR9206388.asm1 (Gibbons-Lab/2021_microbiome_course_data), a genome-scale metabolic model of an organism or community that the file does not name: subsystems with one or two reactions
The model file names no subsystems; reactions are grouped by the subsystem or pathway that their identifiers have in BiGG, VMH, KEGG or MetaCyc, so a group may be only a fragment of its pathway.

Alternate Carbon
1. 1,3-propanediol dehydrogenase (13PPDH2_1)
   H+ + L-Lactaldehyde + NADPH <=> 1,3-Propanediol + NADP+  (cytosol)
   Genes: k141_286_166

Pantothenate and CoA biosynthesis
1. 2-dehydropantoate formaldehyde-lyase (3-methyl-2-oxobutanoate-forming) (2DHPFALDL), EC 2.1.2.11, 4.1.2.12
   2-Dehydropantoate <=> 3-Methyl-2-oxobutanoate + Formaldehyde  (cytosol)
   Genes: k141_654_183
2. Pantoate---beta-alanine ligase (PBAL), EC 6.3.2.1
   Beta-Alanine + ATP + (R)-Pantoate => AMP + H+ + (R)-Pantothenate + Diphosphate  (cytosol)
   Genes: k141_164_247

Ubiquinone and other terpenoid-quinone biosynthesis
1. 2 succinyl 6 hydroxy 2 4 cyclohexadiene 1 carboxylate synthase (2S6HCCi), EC 2.2.1.9, 2.5.1.64, 4.1.1.71, 4.1.3.-, 4.2.99.20
   2-Oxoglutarate + H+ + Isochorismate <=> 2-Succinyl-6-hydroxy-2,4-cyclohexadiene-1-carboxylate + CO2 + Pyruvate  (cytosol)
   Genes: k141_598_55
2. R05611 (OPP)
   All-trans-Heptaprenyl diphosphate + Isopentenyl diphosphate => All-trans-Octaprenyl diphosphate + Diphosphate  (cytosol)
   Genes: k141_390_16

Urea cycle and metabolism of amino groups
1. 4-Aminobutyraldehyde:NAD+ oxidoreductase (4ABUTD), EC 1.2.1.3
   4-Aminobutanal + H2O + NADP+ <=> 4-Aminobutanoate + 2 H+ + NADPH  (cytosol)

PHB byosynthesis
1. Acetoacetyl CoA reductase (AACOAR_syn), EC 1.1.1.36
   Acetoacetyl-CoA + H+ + NADPH <=> (R)-3-Hydroxybutyryl-CoA + NADP+  (cytosol)
   Genes: k141_644_3

Pentose and glucuronate interconversions
1. Alpha-N-arabinofuranosidase (ABFA)
   Alpha-L-Arabinan (3 subunits) + 2 H2O => 3 L-Arabinose  (extracellular space)
   Genes: k141_432_283
2. Arabinose reductase (ARABR), EC 1.1.1.2, 1.1.1.21
   L-Arabinose + H+ + NADPH => L Arabinitol + NADP+  (cytosol)
   Genes: k141_634_6 or k141_654_80

Amino acid metabolism: Valine, Leucine and Isoleucine biosynthesis
1. Acetolactate synthase (step 2) (ACLSb)
   2-(alpha-Hydroxyethyl)thiamine diphosphate + Pyruvate => (S)-2-Acetolactate + Thiamine diphosphate  (cytosol)
   Genes: k141_156_83 or k141_609_311

Alternate Carbon, Butanediol Metabolism
1. Acetoin dehydrogenase (ACTD2)
   R Acetoin + CoA + NAD+ => Acetaldehyde + Acetyl-CoA + H+ + NADH  (cytosol)
   Genes: k141_156_80 and k141_156_83

Vitamins & Cofactor Biosynthesis
1. MNXR85327 (ADOCBIAH), EC 3.5.1.90
   Adenosyl cobinamide + H2O <=> Adenosyl-cobyric acid + 1-Aminopropan-2-ol  (cytosol)

aminophosphonate metabolism
1. 2 aminoethylphosphonate pyruvate transaminase (AEPPYRTA), EC 2.6.1.37
   2-Aminoethylphosphonate + Pyruvate => Phosphonoacetaldehyde + L-Alanine + H+  (cytosol)
   Genes: k141_609_246
2. Phosphonoacetaldehyde hydrolase (PALDH), EC 3.11.1.1
   Phosphonoacetaldehyde + H2O => Acetaldehyde + Phosphate  (cytosol)
   Genes: k141_609_246 or k141_609_247 or k141_609_362

Phosphonate and phosphinate metabolism
1. 2 aminoethylphosphonate pyruvate transaminase (AEPTA)
   2-Aminoethylphosphonate + Pyruvate <=> L-Alanine + Phosphonoacetaldehyde + H+  (cytosol)
   Genes: k141_609_246
2. Phosphonoacetaldehyde hydrolase (PALDP)
   H2O + Phosphonoacetaldehyde => Acetaldehyde + Phosphate  (cytosol)
   Genes: k141_609_247

Coenzymes and prosthetic groups
1. 4 amino 5 hydroxymethyl 2 methylpyrimidine synthetase (AHMMPS_1)
   5-amino-1-(5-phospho-D-ribosyl)imidazole + H2O => 4-Amino-5-hydroxymethyl-2-methylpyrimidine + Glycolaldehyde + 0.5 O2 + Phosphate  (cytosol)
   Genes: k141_286_40
2. Biotin synthase (BTS_1), EC 2.8.1.6
   Dethiobiotin + 2 Sulfur => Biotin + Hydrogen sulfide  (cytosol)
   Genes: k141_156_64

Amino acid metabolism: Cysteine and Methionine metabolism
1. O-aceytlhomoserine thiol lyase (AHSERL2_1)
   O Acetyl L homoserine + Hydrogen sulfide => Acetate + L-Homocysteine + H+  (cytosol)
   Genes: k141_598_20

Purine metabolism (De novo)
1. Phosphoribosylaminoimidazole carboxylase  ATP dependent (AIRC1)
   5-amino-1-(5-phospho-D-ribosyl)imidazole + ATP + CO2 + H2O => 5-amino-1-(5-phospho-D-ribosyl)imidazole-4-carboxylate + ADP + 2 H+ + Phosphate  (cytosol)
   Genes: k141_516_30
2. Phosphoribosylamine---glycine ligase (PPRGL), EC 6.3.4.13
   ATP + Glycine + 5-Phospho-beta-D-ribosylamine <=> ADP + N1-(5-Phospho-D-ribosyl)glycinamide + H+ + Phosphate  (cytosol)
   Genes: k141_390_8

IMP Biosynthesis
1. Phosphoribosylaminoimidazole carboxylase (AIRCr), EC 4.1.1.21
   5-amino-1-(5-phospho-D-ribosyl)imidazole + CO2 <=> 5-amino-1-(5-phospho-D-ribosyl)imidazole-4-carboxylate + H+  (cytosol)
   Genes: k141_516_30 or (k141_516_30 and k141_654_189)

Glycerolipid metabolism
1. Alcohol dehydrogenase  glycerol  NADP (ALCD19y), EC 1.1.1.2, 1.1.1.21, 1.1.1.372, 1.1.1.72
   D-Glyceraldehyde + H+ + NADPH <=> Glycerol + NADP+  (cytosol)
   Genes: k141_390_117 or k141_634_6 or k141_654_80 or k141_654_90

1 2 Propanediol Catabolism
1. Alcohol dehydrogenase Propanal (ALCD3ir), EC 1.1.1.1, 1.1.1.2, 1.1.1.202, 1.1.1.21, 1.1.1.51
   H+ + NADH + Propanal <=> NAD+ + 1-Propanol  (cytosol)
   Genes: k141_390_117

Ubiquinone Biosynthesis
1. S-adenosylmethione:2-demthylmenaquinone methyltransferase (menaquinone 8) (AMMQT8)
   2-Demethylmenaquinone 8 + S-Adenosyl-L-methionine + H+ => S-Adenosyl-L-homocysteine + Menaquinol 8  (cytosol)
   Genes: k141_634_85

beta-Alanine metabolism
1. Nalpha-(beta-alanyl)-L-histidine hydrolase IR (NBAHH_ir)
   L-Carnosine + H2O => Beta-Alanine + L-Histidine  (cytosol)
   Genes: k141_432_100
2. B alanine pyruvate aminotransferase (APATr), EC 2.6.1.18
   Beta-Alanine + Pyruvate <=> L-Alanine + Malonate semialdehyde  (cytosol)
   Genes: k141_156_64

Sulfur metabolism
1. Adenosine 5'-phosphosulfate reductase; (APSR), EC 1.8.4.10
   Adenosine 5'-phosphosulfate + Reduced thioredoxin => AMP + 2 H+ + Sulfite + Oxidized thioredoxin  (cytosol)
   Genes: k141_432_176 or k141_644_120

ARG transport
1. Arginine/ornithine antiporter (ARGORNt7)
   L-Arginine [extracellular space] + Ornithine [cytosol] <=> L-Arginine [cytosol] + Ornithine [extracellular space]
   Genes: k141_644_142

Alanine, aspartate and glutamate metabolism
1. Aspartate 4-decarboxylase (ASP4DC), EC 4.1.1.12
   L-Aspartate + H+ => L-Alanine + CO2  (cytosol)
   Genes: k141_466_148

Cell Envelope Biosynthesis, Cellulose Metabolism
1. Beta glucosidase  periplasmic (BGLApp)
   Cellobiose + H2O => 2 D-Glucose  (periplasm)
   Genes: k141_516_39

Alternate Carbon and Nitrogen source, Nucleotide Metabolism
1. Beta ureidopropionase (BUP)
   3-Ureidoisobutyrate + H2O + 2 H+ => L-3-Amino-isobutanoate + CO2 + Ammonium  (cytosol)

ROS Detoxification
1. Catalase (CAT), EC 1.11.1.21, 1.11.1.6
   2 Hydrogen peroxide => 2 H2O + O2  (cytosol)
   Genes: k141_598_104
2. Superoxide dismutase (SPODM), EC 1.15.1.1
   2 H+ + 2 Superoxide anion => Hydrogen peroxide + O2  (cytosol)
   Genes: k141_286_36

Other Amino Acid Metabolism
1. Choline dehydrogenase (CHOLD), EC 1.1.1.1
   Choline + NAD+ => Betaine aldehyde + H+ + NADH  (cytosol)
   Genes: k141_390_117

Other function
1. Choline dehydrogenase  FAD dependent (CHOLD2), EC 1.1.99.1
   Choline + FAD => Betaine aldehyde + FADH2  (cytosol)
   Genes: k141_390_117

Alternate Carbon and Nitrogen source, Amines and Polyamines Metabolism
1. CHOLINE-SULFATASE-RXN (CHOLSH), EC 3.1.6.6
   Choline sulfate + H2O => Choline + H+ + Sulfate  (cytosol)
   Genes: k141_220_8

Alternate Carbon and Nitrogen source, D Amino acids Metabolism
1. D Amino acid dehydrogenase  D met (DAAD4)
   FAD + H2O + D-Methionine => 2-keto-4-methylthiobutyrate + FADH2 + Ammonium  (cytosol)

Pyrimidine Biosynthesis
1. Dihydoorotic acid dehydrogenase (DHORD_NAD), EC 1.3.1.14
   NADH + Orotate + H+ => (S)-Dihydroorotate + NAD+  (cytosol)
   Genes: k141_109_155

Alternate Carbon, Ascorbate and Aldarate Metabolism
1. 2 5 diketo D gluconate reductase (DKGLCNR3)
   2,5-diketo-D-gluconate + H+ + NADPH => 2-Dehydro-D-gluconate + NADP+  (cytosol)
   Genes: k141_654_80

Methionine Salvage
1. Enolase-phosphatase E1 (ENOPH), EC 3.1.3.77
   2,3-diketo-5-methylthio-1-phosphopentane + H2O => 1,2-Dihydroxy-5-(methylthio)pent-1-en-3-one + Phosphate  (cytosol)

Energy Metabolism
1. Menaquinone:FAD oxidoreductase (FADMQOR)
   FADH2 + Menaquinone 8 => FAD + Menaquinol 8  (cytosol)
   Genes: k141_635_27 or (k141_635_26 and k141_635_27)

Oxidoreduction of electron transfer metabolites
1. FNRR3
   Oxidized ferredoxin + Hydrogen => Reduced ferredoxin + 2 H+  (cytosol)
   Genes: k141_609_457
2. Succinyl-coA reductase (NADPH) (SSCOARy), EC 1.2.1.76
   H+ + NADPH + Succinyl-CoA <=> CoA + NADP+ + Succinic semialdehyde  (cytosol)

Cholesterol metabolism
1. Farnesyltranstransferase (FRTT), EC 2.5.1.29
   Farnesyl diphosphate + Isopentenyl diphosphate => Geranylgeranyl diphosphate + Diphosphate  (cytosol)
   Genes: k141_390_16 or k141_609_294 or k141_644_275

Lysine degradation
1. GCDH
   Glutaryl-CoA mitochondria <=> Crotonoyl-CoA + CO2 + H+  (cytosol)

Vitamin B12 and protoheme metabolism
1. GDOCBIK
   Adenosyl cobinamide + GTP <=> Adenosyl cobinamide phosphate + GDP + H+  (cytosol)
   Genes: k141_109_194

Glucan Metabolism
1. Glucan hydrolysis by beta-1,4- and beta-1,3 glucosidase (GLS)
   Beta-1,3/1,4-glucan (Barley, n=4, Glc beta1->3,4 Glc) + 3 H2O => 4 D-Glucose  (cytosol)
   Genes: k141_609_369 or k141_634_15
2. Glucan hydrolysis by beta-1,4- and beta-1,3 glucosidase (GLS2)
   Beta-1,3/1,4-glucan (Barley, n=6, Glc beta1->3,4 Glc) + 5 H2O => 6 D-Glucose  (cytosol)
   Genes: k141_609_369 or k141_634_15

Putative Transporters
1. 4-aminobutyrate/glutamate antiport (GLUABUTt7)
   4-Aminobutanoate [cytosol] + L-Glutamate [extracellular space] <=> 4-Aminobutanoate [extracellular space] + L-Glutamate [cytosol]
   Genes: k141_644_249

Photorespiration/Glyoxylate Degredation
1. Gylcine dehydrogenase (deamidating) (GLYDHDA)
   Glyoxylate + H+ + NADH + Ammonium => Glycine + H2O + NAD+  (cytosol)
   Genes: k141_466_110

Calvin cycle/Pentose phosphate pathway
1. Glyoxalase I; Ni-dependent (GLYOX_1), EC 4.4.1.5
   (R)-S-Lactoylglutathione <=> Reduced glutathione + Methylglyoxal  (cytosol)
   Genes: k141_466_86

Glutathione metabolism
1. Glutathione peroxidase (GTHPe), EC 1.11.1.9
   2 Reduced glutathione + Hydrogen peroxide => Oxidized glutathione + 2 H2O  (extracellular space)
   Genes: k141_609_451
2. Glutathione peridoxase (GTHPi), EC 1.11.1.9
   2 Reduced glutathione + Hydrogen peroxide => Oxidized glutathione + 2 H2O  (cytosol)
   Genes: k141_109_61 or k141_598_91 or k141_609_451

Nitrite metabolism
1. Hydroxylamine reductase (HAMR), EC 1.7.1.10, 1.7.99.1
   2 H+ + Hydroxylamine + NADH <=> H2O + NAD+ + Ammonium  (cytosol)
   Genes: k141_654_169
2. NTRARz
   Nitrate + Reduced thioredoxin => H2O + Nitrite + Oxidized thioredoxin  (cytosol)
   Genes: k141_109_61

Teichoic acid biosynthesis
1. Trans-hexaprenyltranstransferase (HEXTT), EC 2.5.1.-
   All trans Hexaprenyl diphosphate + Isopentenyl diphosphate => All-trans-Heptaprenyl diphosphate + Diphosphate  (cytosol)
   Genes: k141_390_16

Sulfite metabolism
1. 3-Mercaptopyruvate:Cyanide Sulfurtransferase (HMR_6515)
   Mercaptopyruvate + Sulfite => Pyruvate + Thiosulfate  (cytosol)

Citrate cycle (TCA cycle)
1. Isocitrate dehydrogenase (NAD) (ICDHx), EC 1.1.1.286, 1.1.1.41
   Isocitrate + NAD+ <=> 2-Oxoglutarate + CO2 + NADH  (cytosol)
   Genes: k141_609_303

Stickland Reaction
1. Branched-chain-amino-acid transaminase (ILETA2)
   (S)-3-Methyl-2-oxopentanoate + L-Glutamate <=> 2-Oxoglutarate + L-Isoleucine  (cytosol)
   Genes: k141_334_26
2. VOR2bE
   3-Methyl-2-oxobutanoate + CoA + Oxidized ferredoxin => CO2 + Reduced ferredoxin + H+ + Isobutyryl-CoA  (cytosol)
   Genes: k141_209_16

Fatty acid elongation
1. B-ketoacyl synthetase (palmitate, n-C16:0) (KAS8), EC 2.3.1.41, 2.3.1.85
   Acetyl-CoA + 20 H+ + 7 Malonyl CoA + 14 NADPH => 7 CO2 + 8 CoA + 6 H2O + Hexadecanoate (n-C16:0) + 14 NADP+  (cytosol)
   Genes: (k141_339_16 and k141_390_86) or (k141_109_52 and k141_390_86 and k141_496_13) or (k141_109_52 and k141_339_16 and k141_390_86 and k141_496_13 and k141_634_75)

Channel-type facilitator
1. Potassium transport out via proton antiport (Kt3r)
   H+ [extracellular space] + Potassium [cytosol] => H+ [cytosol] + Potassium [extracellular space]
   Genes: k141_634_34
2. Cation Diffusion Facilitator (Cdf) Tcdb:2.A.4.2.3 (r2465_1)
   Zinc [extracellular space] => Zinc [cytosol]
   Genes: k141_390_141 or k141_408_33 or k141_598_85 or k141_609_104

Respiratory chain
1. LDH D1 (LDH_D1)
   D-Lactate + Menaquinone 6 => Menaquinol 6 + Pyruvate  (cytosol)
   Genes: k141_390_275
2. NDH 1 (NDH_1)
   3 H+ [cytosol] + Menaquinone 6 [cytosol] + NADPH [cytosol] => 2 H+ [extracellular space] + Menaquinol 6 [cytosol] + NADP+ [cytosol]
   Genes: k141_634_32 and k141_634_33 and k141_634_34 and k141_634_38 and k141_634_40 and k141_634_41

Laminarine Metabolism
1. Laminaribiase (LMN2)
   H2O + Laminaribiose => 2 D-Glucose  (cytosol)
   Genes: k141_609_369 or k141_634_15

Membrane Metabolism
1. MCBTS3
   ATP + (R)-3-Hydroxybutanoate + 2 L-Lysine + 2 NADP+ + 3.5 O2 + Octanoyl-CoA (n-C8:0CoA) + Salicylate + L-Serine => ADP + Carboxymycobactin T (R=8 carbon, final carbon is carboxyl group) + CO2 + CoA + 5 H2O + 2 H+ + 2 NADPH + Phosphate  (cytosol)
   Genes: k141_109_52 and k141_432_65 and k141_544_96

Photosynthesis
1. Mehler reaction (MEHLER), EC 1.6.3.2
   H+ + NADPH + 0.5 O2 => H2O + NADP+  (cytosol)
   Genes: k141_164_268

Cofactor and Prosthetic Group Biosynthesis, Terpenoid backbone biosynthesis
1. 2-C-methyl-D-erythritol 4-phosphate cytidylyltransferase (MEPCT_1)
   2-C-methyl-D-erythritol 4-phosphate + CTP + H+ => 4-(cytidine 5'-diphospho)-2-C-methyl-D-erythritol + Diphosphate  (cytosol)
   Genes: k141_644_24 or k141_70_7

Cell Wall/Membrane/Envelope Metabolism
1. Myo-inositol 1-phosphatase (MI1PP_1)
   H2O + 1D-myo-Inositol 1-phosphate => Myo-Inositol + Phosphate  (cytosol)
   Genes: k141_516_56
2. UDP-N-acetylglucosamine 1-carboxyvinyltransferase (UAGCVT_1)
   Phosphoenolpyruvate + UDP-N-acetyl-D-glucosamine => Phosphate + UDP-N-acetyl-3-O-(1-carboxyvinyl)-D-glucosamine  (cytosol)
   Genes: k141_609_253

Inositol phosphate metabolism
1. Myo Inositol 1 phosphate synthase (MI1PS), EC 5.5.1.4
   D-Glucose 6-phosphate => 1D-myo-Inositol 1-phosphate  (cytosol)
   Genes: k141_635_42

Cofactor biosynthesis: Folate biosynthesis
1. 5, 10 methylenetetrahydrofolate reductase NADPH (MTHFR3_1), EC 1.5.1.20
   2 H+ + 5,10-Methylenetetrahydrofolate + NADPH => 5-Methyltetrahydrofolate + NADP+  (cytosol)
   Genes: k141_432_151 or k141_509_20

Other
1. Ammomnium proton dissociation (NH3c)
   H+ + Ammonia <=> Ammonium  (cytosol)
   Genes: none (spontaneous)

Biomass and maintenance functions
1. Nucleoside-triphosphatase (ATP) (NTP1), EC 3.6.1.15, 3.6.1.3, 3.6.1.5, 3.6.1.8, 3.6.3.1, 3.6.3.10, 3.6.3.11, 3.6.3.12, 3.6.3.14, 3.6.3.15, 3.6.3.16, 3.6.3.17, 3.6.3.18, 3.6.3.19, 3.6.3.2, 3.6.3.20, 3.6.3.21, 3.6.3.22, 3.6.3.23, 3.6.3.24, 3.6.3.25, 3.6.3.26, 3.6.3.27, 3.6.3.28, 3.6.3.29, 3.6.3.3, 3.6.3.30, 3.6.3.31, 3.6.3.32, 3.6.3.33, 3.6.3.34, 3.6.3.35, 3.6.3.36, 3.6.3.37, 3.6.3.38, 3.6.3.39, 3.6.3.4, 3.6.3.40, 3.6.3.41, 3.6.3.42, 3.6.3.43, 3.6.3.44, 3.6.3.46, 3.6.3.47, 3.6.3.48, 3.6.3.49, 3.6.3.5, 3.6.3.50, 3.6.3.51, 3.6.3.52, 3.6.3.53, 3.6.3.54, 3.6.3.6, 3.6.3.7, 3.6.3.8, 3.6.3.9, 3.6.4.1, 3.6.4.10, 3.6.4.11, 3.6.4.12, 3.6.4.13, 3.6.4.2, 3.6.4.3, 3.6.4.4, 3.6.4.5, 3.6.4.6, 3.6.4.7, 3.6.4.8, 3.6.4.9
   ATP + H2O => ADP + H+ + Phosphate  (cytosol)
   Genes: k141_598_140 or k141_644_137
2. ATP maintenance requirement (ATPM), EC 3.6.1.15, 3.6.1.3, 3.6.1.5
   ATP + H2O => ADP + H+ + Phosphate  (cytosol)

Porphyrin and chlorophyll metabolism
1. PC2DHG
   Dihydrosirohydrochlorin + NADP+ => H+ + NADPH + Sirohydrochlorin  (cytosol)
   Genes: k141_109_224

Gluconeogenesis
1. Pyruvate dehydrogenase (lipoamide) (PDHa), EC 1.2.4.1
   H+ + Lipoamide + Pyruvate => S-Acetyldihydrolipoamide + CO2  (cytosol)
   Genes: k141_156_82
2. Pyruvate dehydrogenase (dihydrolipoamide) reversible (PDHbr), EC 2.3.1.12, 2.3.1.168
   S-Acetyldihydrolipoamide + CoA <=> Acetyl-CoA + Dihydrolipoamide  (cytosol)
   Genes: k141_156_82

Aromatic Compounds Degradation, Phenylacetyl CoA Catabolom
1. Phenethylamine pqq  oxidoreductase  deaminating (PEAMNO2pp)
   H2O + Phenethylamine + Pyrroloquinoline-quinone => Ammonium + Phenylacetaldehyde + Reduced pyrroloquinoline-quinone  (periplasm)

Inorganic polyphosphates metabolism
1. Polyphosphate utilization  GDP dependent (PPK50_B)
   47 GDP + Polyphosphate 50 => 47 GTP + Inorganic triphosphate  (cytosol)
   Genes: k141_286_164
2. Polyphosphate kinase  PolyP synthesis (PPK50r)
   47 ATP + Inorganic triphosphate <=> 47 ADP + Polyphosphate 50  (cytosol)
   Genes: k141_286_164

CoA Biosynthesis
1. 4'-Phosphopantothenate:L-cysteine ligase (PPNCL3), EC 6.3.2.5
   D-4'-Phosphopantothenate + ATP + L-Cysteine => N-((R)-4-Phosphopantothenoyl)-L-cysteine + AMP + H+ + Diphosphate  (cytosol)
   Genes: k141_544_114

Translation
1. Pseudouridylate synthase (PSUDS)
   Alpha-D-Ribose 5-phosphate + Uracil => H2O + Pseudouridine 5 phosphate  (cytosol)
   Genes: k141_286_61 or k141_644_291

Vitamin B6 metabolism
1. Pyridoxine oxidase (PYDXNO), EC 1.1.3.12, 1.4.3.5
   O2 + Pyridoxine => Hydrogen peroxide + Pyridoxal  (cytosol)
   Genes: k141_466_89
2. Pyridoxine:NADP+ 4-oxidoreductase (PYDXOR), EC 1.1.1.65
   H+ + NADPH + Pyridoxal => NADP+ + Pyridoxine  (cytosol)
   Genes: k141_654_90

Pyridoxine Metabolism
1. Pyridoxal oxidase (PYDXO), EC 1.4.3.5
   2 Hydrogen peroxide + Pyridoxamine => 2 H2O + Ammonium + 0.5 O2 + Pyridoxal  (cytosol)
   Genes: k141_466_89

Raffinose Metabolism
1. Raffinose hydrolyzing enzyme (RAFH), EC 3.2.1.26
   H2O + Raffinose => D-Fructose + Melibiose  (cytosol)
   Genes: k141_408_4

Alternate Carbon source
1. Raffinose hydrolase (RAFHpp), EC 3.2.1.26
   H2O + Raffinose => D-Fructose + Melibiose  (periplasm)
   Genes: k141_408_4

Glycogen and sucrose metabolism
1. Sucrose phosphate synthase (SPS), EC 2.4.1.14
   D-Fructose 6-phosphate + UDPglucose => H+ + Sucrose 6-phosphate + UDP  (cytosol)
   Genes: k141_164_252

FUM transport
1. Succinate:fumarate antiporter (SUCFUMt)
   Fumarate [extracellular space] + Succinate [cytosol] <=> Fumarate [cytosol] + Succinate [extracellular space]
   Genes: k141_487_93

Thiamin Biosynthesis
1. THZSN
   L-Cysteine + 1-deoxy-D-xylulose + L-Tyrosine => 4-Hydroxy-benzyl alcohol + 4-Methyl-5-(2-hydroxyethyl)-thiazole + CO2 + H2O + 2 H+ + Ammonium + Pyruvate  (cytosol)
   Genes: k141_286_43

Tryptophan metabolism
1. Tryptophan transaminase (TRPTA), EC 2.6.1.27
   2-Oxoglutarate + L-Tryptophan <=> L-Glutamate + Indolepyruvate  (cytosol)
   Genes: k141_156_49 or k141_644_198

Aminosugar metabolism
1. UDP-N-acetyl-D-glucosamine 2-epimerase (Hydrolysis) (UAG2EMA), EC 3.2.1.183, 5.1.3.14, 5.1.3.7
   H2O + UDP-N-acetyl-D-glucosamine <=> N-Acetyl-D-mannosamine + H+ + UDP  (cytosol)
   Genes: k141_268_8 or k141_286_101 or k141_287_28 or k141_609_211 or k141_7_101
2. UDP-N-acetylglucosamine 4-epimerase (UAG4Ei), EC 5.1.3.2, 5.1.3.7
   UDP-N-acetyl-D-glucosamine <=> UDP-N-acetyl-D-galactosamine  (cytosol)
   Genes: k141_164_85 or k141_286_101 or k141_286_80